One subsystem of ModelinRefCondition_pppg9 (SystemsBioinformatics/cbmpy), a genome-scale metabolic model of an organism or community that the file does not name: 7 reactions.
The model file names no subsystems; reactions are grouped by the subsystem or pathway that their identifiers have in BiGG, VMH, KEGG or MetaCyc, so a group may be only a fragment of its pathway.

1. 1,4-dihydroxy-2-naphthoate phytyltransferase
   2 Oxidized ferredoxin + Phytyl diphosphate + 1,4-Dihydroxy-2-naphthoate → H+ + CO2 + Diphosphate + 2 Reduced ferredoxin + Demethylphylloquinone  (cytosol)

2. homogenitisate phytyltransferase, EC 2.5.1.115
   H+ + Homogentisate + Phytyl diphosphate → CO2 + Diphosphate + 2-Methyl-6-phytylquinol  (cytosol)

3. tocopherol cyclase (d), EC 5.5.1.24
   2-Methyl-6-phytylquinol → delta-Tocopherol  (cytosol)

4. tocopherol O-methyltransferase(2), EC 2.1.1.95
   S-Adenosyl-L-methionine + delta-Tocopherol ⇌ H+ + S-Adenosyl-L-homocysteine + beta-Tocopherol  (cytosol)

5. 2-methyl-6-phytylbenzoquinone methyltransferase, EC 2.1.1.295
   S-Adenosyl-L-methionine + 2-Methyl-6-phytylquinol ⇌ H+ + S-Adenosyl-L-homocysteine + 2,3-Dimethyl-5-phytylquinol  (cytosol)

6. tocopherol cyclase (g), EC 5.5.1.24
   2,3-Dimethyl-5-phytylquinol ⇌ gamma-Tocopherol  (cytosol)

7. tocopherol O-methyltransferase, EC 2.1.1.95
   S-Adenosyl-L-methionine + gamma-Tocopherol ⇌ H+ + S-Adenosyl-L-homocysteine + alpha-Tocopherol  (cytosol)

Subsystem: Ubiquinone and other pterpenoids biosynthesis